A KEGG organism pathway
Organism: Lacticaseibacillus paracasei subsp. paracasei (Prokaryotes > Bacteria > Bacilli > Lacticaseibacillus)
Projected from a reference pathway through KEGG orthologs, so not all of it need apply to this organism.

## Reaction sequence 1
(1) UDP => dUDP. dUDP + Thioredoxin disulfide + H2O <=> Thioredoxin + UDP (R02018, EC 1.17.4.1). Catalysed by ribonucleoside-diphosphate reductase alpha chain: LBPC_1392; ribonucleoside-diphosphate reductase beta chain: LBPC_1393.
(2) dUDP <=> dUTP. ATP + dUDP <=> ADP + dUTP (R02331, EC 2.7.4.6). Catalysed by nucleoside-diphosphate kinase: LBPC_0677.
(3) dUTP => dUMP. dUTP + H2O <=> dUMP + Diphosphate (R02100, EC 3.6.1.23). Catalysed by dUTP diphosphatase: LBPC_2255.
(4) dUMP => dTMP. dUMP + 5,10-Methylenetetrahydrofolate <=> Dihydrofolate + dTMP (R02101, EC 2.1.1.45). Catalysed by thymidylate synthase: LBPC_1309.
(5) dTMP => dTDP. ATP + dTMP <=> ADP + dTDP (R02094, EC 2.7.4.9). Catalysed by dTMP kinase: LBPC_2190.
(6) dTDP <=> dTTP. ATP + dTDP <=> ADP + dTTP (R02093, EC 2.7.4.6). Catalysed by nucleoside-diphosphate kinase: LBPC_0677.

## Reaction sequence 2
(1) UMP <=> UDP. ATP + UMP <=> ADP + UDP (R00158, EC 2.7.4.22). Catalysed by uridylate kinase: LBPC_1506.
(2) UDP <=> UTP. ATP + UDP <=> ADP + UTP (R00156, EC 2.7.4.6). Catalysed by nucleoside-diphosphate kinase: LBPC_0677.
(3) UTP => CTP. ATP + UTP + Ammonia <=> ADP + Orthophosphate + CTP (R00571, EC 6.3.4.2). Catalysed by CTP synthase: LBPC_2522. Alternatively: ATP + UTP + L-Glutamine + H2O <=> ADP + Orthophosphate + CTP + L-Glutamate (R00573, EC 6.3.4.2). Catalysed by CTP synthase: LBPC_2522.
(4) CTP <=> CDP. ATP + CDP <=> ADP + CTP (R00570, EC 2.7.4.6). Catalysed by nucleoside-diphosphate kinase: LBPC_0677.

## Reaction sequence 3
(1) ADP => dADP. dADP + Thioredoxin disulfide + H2O <=> Thioredoxin + ADP (R02017, EC 1.17.4.1). Catalysed by ribonucleoside-diphosphate reductase alpha chain: LBPC_1392; ribonucleoside-diphosphate reductase beta chain: LBPC_1393.
(2) dADP => dATP. ATP + dADP <=> ADP + dATP (R01137, EC 2.7.4.6). Catalysed by nucleoside-diphosphate kinase: LBPC_0677.
(3) New starting compound: GDP => dGDP. dGDP + Thioredoxin disulfide + H2O <=> GDP + Thioredoxin (R02019, EC 1.17.4.1). Catalysed by ribonucleoside-diphosphate reductase alpha chain: LBPC_1392; ribonucleoside-diphosphate reductase beta chain: LBPC_1393.
(4) dGDP => dGTP. ATP + dGDP <=> ADP + dGTP (R01857, EC 2.7.4.6). Catalysed by nucleoside-diphosphate kinase: LBPC_0677.
(5) New starting compound: CDP => dCDP. dCDP + Thioredoxin disulfide + H2O <=> Thioredoxin + CDP (R02024, EC 1.17.4.1). Catalysed by ribonucleoside-diphosphate reductase alpha chain: LBPC_1392; ribonucleoside-diphosphate reductase beta chain: LBPC_1393.
(6) dCDP <=> dCTP. ATP + dCDP <=> ADP + dCTP (R02326, EC 2.7.4.6). Catalysed by nucleoside-diphosphate kinase: LBPC_0677.
(7) New starting compound: UDP => dUDP. Reaction R02018 (LBPC_1392, LBPC_1393), as in step 1 of reaction sequence 1.
(8) dUDP <=> dUTP. Reaction R02331 (LBPC_0677), as in step 2 of reaction sequence 1.

## Reaction sequence 4
(1) L-Glutamine => Carbamoyl phosphate. 2 ATP + L-Glutamine + HCO3- + H2O <=> 2 ADP + Orthophosphate + L-Glutamate + Carbamoyl phosphate (R00575, EC 6.3.5.5). Catalysed by carbamoyl-phosphate synthase large subunit: LBPC_1375; carbamoyl-phosphate synthase small subunit: LBPC_1376.
(2) Carbamoyl phosphate => N-Carbamoyl-L-aspartate. Carbamoyl phosphate + L-Aspartate <=> Orthophosphate + N-Carbamoyl-L-aspartate (R01397, EC 2.1.3.2). Catalysed by aspartate carbamoyltransferase catalytic subunit: LBPC_1378.
(3) N-Carbamoyl-L-aspartate <=> (S)-Dihydroorotate. (S)-Dihydroorotate + H2O <=> N-Carbamoyl-L-aspartate (R01993, EC 3.5.2.3). Catalysed by dihydroorotase: LBPC_1377.
(4) (S)-Dihydroorotate <=> Orotate. (S)-Dihydroorotate + Fumarate <=> Orotate + Succinate (R01867, EC 1.3.98.1). Catalysed by dihydroorotate dehydrogenase (fumarate): LBPC_1652. Alternatively: (S)-Dihydroorotate + NAD+ <=> Orotate + H+ + NADH (R01869, EC 1.3.1.14). Catalysed by dihydroorotate dehydrogenase (NAD+) catalytic subunit: LBPC_1374.
(5) Orotate + 5-Phospho-alpha-D-ribose 1-diphosphate <=> Orotidine 5'-phosphate. Orotidine 5'-phosphate + Diphosphate <=> Orotate + 5-Phospho-alpha-D-ribose 1-diphosphate (R01870, EC 2.4.2.10). Catalysed by orotate phosphoribosyltransferase: LBPC_1372.
(6) Orotidine 5'-phosphate => UMP. Orotidine 5'-phosphate <=> UMP + CO2 (R00965, EC 4.1.1.23). Catalysed by orotidine-5'-phosphate decarboxylase: LBPC_1373.

## Further reactions
Uracil => UMP. UMP + Diphosphate <=> Uracil + 5-Phospho-alpha-D-ribose 1-diphosphate (R00966, EC 2.4.2.9). Catalysed by uracil phosphoribosyltransferase: LBPC_1083; pyrimidine operon attenuation protein / uracil phosphoribosyltransferase: LBPC_1380.
Uridine => UMP. ATP + Uridine <=> ADP + UMP (R00964, EC 2.7.1.48). Catalysed by uridine kinase: LBPC_1591.
Uridine => UMP. UTP + Uridine <=> UDP + UMP (R00967). Catalysed by uridine kinase: LBPC_1591.
Uridine => UMP. GTP + Uridine <=> GDP + UMP (R00968, EC 2.7.1.48). Catalysed by uridine kinase: LBPC_1591.
Uridine => UMP. ITP + Uridine <=> IDP + UMP (R00970). Catalysed by uridine kinase: LBPC_1591.
Uridine <=> Uracil. Uridine + Orthophosphate <=> Uracil + alpha-D-Ribose 1-phosphate (R01876, EC 2.4.2.2). Catalysed by pyrimidine-nucleoside phosphorylase: LBPC_2137.
Uridine => UMP. dGTP + Uridine <=> dGDP + UMP (R01880). Catalysed by uridine kinase: LBPC_1591.
Uridine => UMP. dTTP + Uridine <=> dTDP + UMP (R02097). Catalysed by uridine kinase: LBPC_1591.
Uridine => UMP. dCTP + Uridine <=> dCDP + UMP (R02327). Catalysed by uridine kinase: LBPC_1591.
Uridine => UMP. dUTP + Uridine <=> dUDP + UMP (R02332). Catalysed by uridine kinase: LBPC_1591.
dUMP => dUDP. ATP + dUMP <=> ADP + dUDP (R02098, EC 2.7.4.9). Catalysed by dTMP kinase: LBPC_2190.
Deoxyuridine => dUMP. ATP + Deoxyuridine <=> ADP + dUMP (R02099, EC 2.7.1.21). Catalysed by thymidine kinase: LBPC_1078.
Deoxyuridine <=> Uracil. Deoxyuridine + Orthophosphate <=> Uracil + 2-Deoxy-D-ribose 1-phosphate (R02484, EC 2.4.2.2). Catalysed by pyrimidine-nucleoside phosphorylase: LBPC_2137.
Thymidine => dTMP. ATP + Thymidine <=> ADP + dTMP (R01567, EC 2.7.1.21). Catalysed by thymidine kinase: LBPC_1078.
Thymidine <=> Thymine + 2-Deoxy-D-ribose 1-phosphate. Thymidine + Orthophosphate <=> Thymine + 2-Deoxy-D-ribose 1-phosphate (R01570, EC 2.4.2.2). Catalysed by pyrimidine-nucleoside phosphorylase: LBPC_2137.
dTTP => dTMP. dTTP + H2O <=> dTMP + Diphosphate (R11323, EC 3.6.1.-). Catalysed by nucleoside triphosphate pyrophosphatase: LBPC_2163.
UTP => UMP. UTP + H2O <=> UMP + Diphosphate (R00662, EC 3.6.1.-). Catalysed by nucleoside triphosphate pyrophosphatase: LBPC_2163.
UTP => dUTP. dUTP + Thioredoxin disulfide + H2O <=> UTP + Thioredoxin (R02023, EC 1.17.4.2). Catalysed by ribonucleoside-triphosphate reductase (thioredoxin): LBPC_2218.
UTP => dUTP. UTP + Formate <=> dUTP + CO2 + H2O (R11635, EC 1.1.98.6). Catalysed by ribonucleoside-triphosphate reductase (formate): LBPC_0114.
CTP => CMP. CTP + H2O <=> CMP + Diphosphate (R00515, EC 3.6.1.-). Catalysed by nucleoside triphosphate pyrophosphatase: LBPC_2163.
Cytosine <=> Cytidine. Cytidine + Orthophosphate <=> Cytosine + alpha-D-Ribose 1-phosphate (R02296, EC 2.4.2.2). Catalysed by pyrimidine-nucleoside phosphorylase: LBPC_2137.
Cytidine => CMP. ATP + Cytidine <=> ADP + CMP (R00513, EC 2.7.1.48). Catalysed by uridine kinase: LBPC_1591.
Cytidine => CMP. UTP + Cytidine <=> UDP + CMP (R00516). Catalysed by uridine kinase: LBPC_1591.
CMP <=> CDP. ATP + CMP <=> ADP + CDP (R00512, EC 2.7.4.25). Catalysed by CMP/dCMP kinase: LBPC_1300.
dCMP => dUMP. dCMP + H2O <=> dUMP + Ammonia (R01663, EC 3.5.4.12). Catalysed by dCMP deaminase: LBPC_1404.
dCMP <=> dCDP. ATP + dCMP <=> ADP + dCDP (R01665, EC 2.7.4.25). Catalysed by CMP/dCMP kinase: LBPC_1300.
2'-Deoxy-5-hydroxymethylcytidine-5'-diphosphate => 2'-Deoxy-5-hydroxymethylcytidine-5'-triphosphate. 2'-Deoxy-5-hydroxymethylcytidine-5'-diphosphate + ATP <=> 2'-Deoxy-5-hydroxymethylcytidine-5'-triphosphate + ADP (R00139, EC 2.7.4.6). Catalysed by nucleoside-diphosphate kinase: LBPC_0677.
Deoxycytidine => Deoxyuridine. Deoxycytidine + H2O <=> Deoxyuridine + Ammonia (R02485, EC 3.5.4.5). Catalysed by cytidine deaminase: LBPC_1439.
Cytidine => CMP. GTP + Cytidine <=> GDP + CMP (R00517, EC 2.7.1.48). Catalysed by uridine kinase: LBPC_1591.
Cytidine => CMP. dATP + Cytidine <=> dADP + CMP (R01548). Catalysed by uridine kinase: LBPC_1591.
Cytidine => Uridine. Cytidine + H2O <=> Uridine + Ammonia (R01878, EC 3.5.4.5). Catalysed by cytidine deaminase: LBPC_1439.
Cytidine => CMP. dGTP + Cytidine <=> dGDP + CMP (R02091). Catalysed by uridine kinase: LBPC_1591.
Cytidine => CMP. dCTP + Cytidine <=> dCDP + CMP (R02371). Catalysed by uridine kinase: LBPC_1591.
Cytidine => CMP. dUTP + Cytidine <=> dUDP + CMP (R02372). Catalysed by uridine kinase: LBPC_1591.
CTP => dCTP. dCTP + Thioredoxin disulfide + H2O <=> CTP + Thioredoxin (R02022, EC 1.17.4.2). Catalysed by ribonucleoside-triphosphate reductase (thioredoxin): LBPC_2218.
CTP => dCTP. CTP + Formate <=> dCTP + CO2 + H2O (R11636, EC 1.1.98.6). Catalysed by ribonucleoside-triphosphate reductase (formate): LBPC_0114.
2',3'-Cyclic UMP => 3'-UMP. 2',3'-Cyclic UMP + H2O <=> 3'-UMP (R03538, EC 3.1.4.16). Catalysed by 2',3'-cyclic-nucleotide 2'-phosphodiesterase / 3'-nucleotidase: LBPC_1282.
3'-UMP => Uridine. 3'-UMP + H2O <=> Uridine + Orthophosphate (R01877, EC 3.1.3.6). Catalysed by 2',3'-cyclic-nucleotide 2'-phosphodiesterase / 3'-nucleotidase: LBPC_1282.
2',3'-Cyclic CMP => 3'-CMP. 2',3'-Cyclic CMP + H2O <=> 3'-CMP (R03929, EC 3.1.4.16). Catalysed by 2',3'-cyclic-nucleotide 2'-phosphodiesterase / 3'-nucleotidase: LBPC_1282.
3'-CMP => Cytidine. 3'-CMP + H2O <=> Cytidine + Orthophosphate (R02370, EC 3.1.3.6). Catalysed by 2',3'-cyclic-nucleotide 2'-phosphodiesterase / 3'-nucleotidase: LBPC_1282.

The pathway described above: Pyrimidine metabolism - Lacticaseibacillus paracasei subsp. paracasei
KEGG pathway lpap00240
Class: Metabolism > Nucleotide metabolism

## Modules complete in this genome
Pyrimidine ribonucleotide biosynthesis, UMP => UDP/UTP,CDP/CTP (M00052)
Deoxyribonucleotide biosynthesis, ADP/GDP/CDP/UDP => dATP/dGTP/dCTP/dUTP (M00053)
Pyrimidine deoxyribonucleotide biosynthesis, UDP => dTTP (M00938)
